SGB_021 (petemeng/metagenomics-best-practices): tetrahydrofolate biosynthesis II
Organism: an organism or community that the file does not name
4 reactions and 2 genes.

1. 10-Formyltetrahydrofolate:L-glutamate ligase (ADP-forming) (rxn01210_c0), EC 6.3.2.12
   ATP + L-Glutamate + 10-Formyltetrahydrofolate -> Phosphate + H+ + ADP + 10-Formyl-THF-L-glutamate  (cytosol)
   Genes: SGB_021__k141_53745_3

2. 2-amino-4-hydroxy-6-hydroxymethyl-7,8-dihydropteridine:4-aminobenzoate 2-amino-4-hydroxydihydropteridine-6-methenyltransferase (rxn02200_c0), EC 2.5.1.15
   ABEE + 6-hydroxymethyl dihydropterin -> H2O + Dihydropteroate  (cytosol)
   Genes: SGB_021__k141_55961_7

3. 7,8-dihydropteroate:L-glutamate ligase (ADP-forming) (rxn01603_c0), EC 6.3.2.12
   ATP + L-Glutamate + Dihydropteroate -> Phosphate + H+ + ADP + Dihydrofolate  (cytosol)
   Genes: SGB_021__k141_53745_3

4. 2-amino-4-hydroxy-6-hydroxymethyl-7,8-dihydropteridine-diphosphate:4-aminobenzoate 2-amino-4-hydroxydihydropteridine-6-methenyltransferase (rxn02201_c0), EC 2.5.1.15
   ABEE + 2-Amino-4-hydroxy-6-hydroxymethyl-7-8-dihydropteridinediphosphate -> PPi + H+ + Dihydropteroate  (cytosol)
   Genes: SGB_021__k141_55961_7